A KEGG organism pathway
Organism: Metallosphaera tengchongensis (Prokaryotes > Archaea > Thermoproteota > Metallosphaera) (part 3 of 5)
Projected from a reference pathway through KEGG orthologs, so not all of it need apply to this organism.

[Reaction sequence 42 (genes listed for only part of it)]
(7) N1-(5-Phospho-alpha-D-ribosyl)-5,6-dimethylbenzimidazole <=> alpha-Ribazole. Reaction R04594. No gene is listed for this step.
(8) Adenosine-GDP-cobinamide + alpha-Ribazole <=> Cobamide coenzyme. Cobamide coenzyme + GMP <=> Adenosine-GDP-cobinamide + alpha-Ribazole (R05223, EC 2.7.8.26). Catalysed by adenosylcobinamide-GDP ribazoletransferase: GWK48_06170.

[Reaction sequence 43 (genes listed for only part of it)]
(1) 3-Methyl-2-oxobutanoic acid <=> 2-Dehydropantoate. 5,10-Methylenetetrahydrofolate + 3-Methyl-2-oxobutanoic acid + H2O <=> Tetrahydrofolate + 2-Dehydropantoate (R01226, EC 2.1.2.11). Catalysed by 3-methyl-2-oxobutanoate hydroxymethyltransferase: panB (GWK48_09305).
(2) 2-Dehydropantoate <=> (R)-Pantoate. Reaction R02472. No gene is listed for this step.
(3) (R)-Pantoate <=> (R)-4-Phosphopantoate. ATP + (R)-Pantoate <=> ADP + (R)-4-Phosphopantoate (R09378, EC 2.7.1.169). Catalysed by pantoate kinase: GWK48_09315.
(4) (R)-4-Phosphopantoate <=> D-4'-Phosphopantothenate. ATP + (R)-4-Phosphopantoate + beta-Alanine <=> AMP + Diphosphate + D-4'-Phosphopantothenate (R09379, EC 6.3.2.36). Catalysed by 4-phosphopantoate---beta-alanine ligase: GWK48_09310.
(5) D-4'-Phosphopantothenate <=> (R)-4'-Phosphopantothenoyl-L-cysteine. CTP + D-4'-Phosphopantothenate + L-Cysteine <=> CMP + Diphosphate + (R)-4'-Phosphopantothenoyl-L-cysteine (R04231, EC 6.3.2.5). Catalysed by phosphopantothenoylcysteine decarboxylase / phosphopantothenate---cysteine ligase: coaBC (GWK48_05765).
(6) (R)-4'-Phosphopantothenoyl-L-cysteine <=> Pantetheine 4'-phosphate. (R)-4'-Phosphopantothenoyl-L-cysteine <=> Pantetheine 4'-phosphate + CO2 (R03269, EC 4.1.1.36). Catalysed by phosphopantothenoylcysteine decarboxylase / phosphopantothenate---cysteine ligase: coaBC.
(7) Pantetheine 4'-phosphate <=> Dephospho-CoA. Reaction R03035. No gene is listed for this step.
(8) Dephospho-CoA <=> CoA. GTP + Dephospho-CoA <=> GDP + CoA (R12608, EC 2.7.1.237). Catalysed by GTP-dependent dephospho-CoA kinase: GWK48_04825.

[Reaction sequence 44 (genes listed for only part of it)]
(1) UDP <=> dUDP. Reaction R02018 (GWK48_02195, GWK48_00505), as in step 7 of reaction sequence 5.
(2) dUDP <=> dUTP. Reaction R02331 (ndk), as in step 8 of reaction sequence 5.
(3) dUTP <=> dUMP. Reaction R02100. No gene is listed for this step.
(4) dUMP <=> dTMP. 5,10-Methylenetetrahydrofolate + dUMP + NADPH + H+ <=> Tetrahydrofolate + dTMP + NADP+ (R06613, EC 2.1.1.148). Catalysed by thymidylate synthase (FAD): thyX (GWK48_02970).
(5) dTMP <=> dTDP. ATP + dTMP <=> ADP + dTDP (R02094, EC 2.7.4.9). Catalysed by dTMP kinase: GWK48_00200, tmk (GWK48_00205), tmk (GWK48_03580).
(6) dTDP <=> dTTP. ATP + dTDP <=> ADP + dTTP (R02093, EC 2.7.4.6). Catalysed by nucleoside-diphosphate kinase: ndk.

[Reaction sequence 45 (genes listed for only part of it)]
(1) GTP <=> 2,5-Diamino-6-(5-phospho-D-ribosylamino)pyrimidin-4(3H)-one. Reaction R00425. No gene is listed for this step.
(2) 2,5-Diamino-6-(5-phospho-D-ribosylamino)pyrimidin-4(3H)-one => 2,5-Diamino-6-(5-phospho-D-ribitylamino)pyrimidin-4(3H)-one. 2,5-Diamino-6-(5-phospho-D-ribosylamino)pyrimidin-4(3H)-one + NADH + H+ <=> 2,5-Diamino-6-(5-phospho-D-ribitylamino)pyrimidin-4(3H)-one + NAD+ (R09375, EC 1.1.1.302). Catalysed by 2,5-diamino-6-(ribosylamino)-4(3H)-pyrimidinone 5'-phosphate reductase: GWK48_05080. Alternatively: 2,5-Diamino-6-(5-phospho-D-ribosylamino)pyrimidin-4(3H)-one + NADPH + H+ <=> 2,5-Diamino-6-(5-phospho-D-ribitylamino)pyrimidin-4(3H)-one + NADP+ (R09376, EC 1.1.1.302). Catalysed by 2,5-diamino-6-(ribosylamino)-4(3H)-pyrimidinone 5'-phosphate reductase: GWK48_05080.
(3) 2,5-Diamino-6-(5-phospho-D-ribitylamino)pyrimidin-4(3H)-one <=> 5-Amino-6-(5'-phospho-D-ribitylamino)uracil. Reaction R09377. No gene is listed for this step.
(4) 5-Amino-6-(5'-phospho-D-ribitylamino)uracil <=> 5-Amino-6-(1-D-ribitylamino)uracil. Reaction R07280. No gene is listed for this step.
(5) New starting compound: D-Ribulose 5-phosphate <=> L-3,4-Dihydroxybutan-2-one 4-phosphate. D-Ribulose 5-phosphate <=> L-3,4-Dihydroxybutan-2-one 4-phosphate + Formate (R07281, EC 4.1.99.12). Catalysed by 3,4-dihydroxy 2-butanone 4-phosphate synthase: GWK48_04955.
(6) 5-Amino-6-(1-D-ribitylamino)uracil + L-3,4-Dihydroxybutan-2-one 4-phosphate <=> 6,7-Dimethyl-8-(D-ribityl)lumazine. 5-Amino-6-(1-D-ribitylamino)uracil + L-3,4-Dihydroxybutan-2-one 4-phosphate <=> 6,7-Dimethyl-8-(D-ribityl)lumazine + 2 H2O + Orthophosphate (R04457, EC 2.5.1.78). Catalysed by 6,7-dimethyl-8-ribityllumazine synthase: GWK48_04945.
(7) 6,7-Dimethyl-8-(D-ribityl)lumazine <=> Riboflavin. 2 6,7-Dimethyl-8-(D-ribityl)lumazine <=> Riboflavin + 5-Amino-6-(1-D-ribitylamino)uracil (R00066, EC 2.5.1.9). Catalysed by riboflavin synthase: GWK48_04950.
(8) Riboflavin <=> FMN. Reaction R00549. No gene is listed for this step.
(9) FMN <=> FAD. ATP + FMN <=> Diphosphate + FAD (R00161, EC 2.7.7.2). Catalysed by FAD synthetase: GWK48_02295.

[Reaction sequence 46 (genes listed for only part of it)]
(1) D-Glucose 1-phosphate <=> ADP-glucose. Reaction R00948. No gene is listed for this step.
(2) ADP-glucose <=> Amylose. ADP-glucose + Amylose <=> ADP + Amylose (R02421, EC 2.4.1.21). Catalysed by starch synthase: GWK48_03505.
(3) Amylose <=> Starch. Reaction R02110. No gene is listed for this step.
(4) Starch <=> Maltodextrin. Starch + n H2O <=> (n+1) Maltodextrin (R11261, EC 3.2.1.68). Catalysed by isoamylase: glgX (GWK48_00045).
(5) Maltodextrin <=> 1-alpha-D-[(1->4)-alpha-D-Glucosyl](n-1)-alpha-D-glucopyranoside (R01824, EC 5.4.99.15). Catalysed by (1->4)-alpha-D-glucan 1-alpha-D-glucosylmutase: GWK48_00040.
(6) 1-alpha-D-[(1->4)-alpha-D-Glucosyl](n-1)-alpha-D-glucopyranoside <=> alpha,alpha-Trehalose. 1-alpha-D-[(1->4)-alpha-D-Glucosyl](n-1)-alpha-D-glucopyranoside + H2O <=> alpha,alpha-Trehalose + Maltodextrin (R11256, EC 3.2.1.141). Catalysed by maltooligosyltrehalose trehalohydrolase: treZ (GWK48_00055).

[Reaction sequence 47]
(1) Chorismate <=> Prephenate (R01715, EC 5.4.99.5). Catalysed by chorismate mutase / prephenate dehydrogenase: GWK48_02835.
(2) Prephenate <=> Phenylpyruvate. Prephenate <=> Phenylpyruvate + H2O + CO2 (R01373, EC 4.2.1.51). Catalysed by prephenate dehydratase: GWK48_05125.
(3) Phenylpyruvate <=> L-Phenylalanine. L-Phenylalanine + 2-Oxoglutarate <=> Phenylpyruvate + L-Glutamate (R00694, EC 2.6.1.1, 2.6.1.9). Catalysed by aspartate aminotransferase: GWK48_02030; histidinol-phosphate aminotransferase: hisC.

[Reaction sequence 48]
(1) Chorismate <=> Prephenate. Reaction R01715 (GWK48_02835), as in step 1 of reaction sequence 47.
(2) Prephenate <=> 3-(4-Hydroxyphenyl)pyruvate. Prephenate + NAD+ <=> 3-(4-Hydroxyphenyl)pyruvate + CO2 + NADH + H+ (R01728, EC 1.3.1.12). Catalysed by chorismate mutase / prephenate dehydrogenase: GWK48_02835.
(3) 3-(4-Hydroxyphenyl)pyruvate <=> L-Tyrosine. L-Tyrosine + 2-Oxoglutarate <=> 3-(4-Hydroxyphenyl)pyruvate + L-Glutamate (R00734, EC 2.6.1.1, 2.6.1.9). Catalysed by aspartate aminotransferase: GWK48_02030; histidinol-phosphate aminotransferase: hisC.

[Reaction sequence 49 (genes listed for only part of it)]
(1) L-Methionine <=> S-Adenosyl-L-methionine. Orthophosphate + Diphosphate + S-Adenosyl-L-methionine <=> ATP + L-Methionine + H2O (R00177, EC 2.5.1.6). Catalysed by S-adenosylmethionine synthetase: GWK48_05965.
(2) S-Adenosyl-L-methionine <=> S-Adenosyl-L-homocysteine. S-Adenosyl-L-methionine + DNA cytosine <=> S-Adenosyl-L-homocysteine + 5-Methylcytosine in DNA (R04858, EC 2.1.1.37). Catalysed by DNA (cytosine-5)-methyltransferase 1: GWK48_05270.
(3) S-Adenosyl-L-homocysteine <=> L-Homocysteine. S-Adenosyl-L-homocysteine + H2O <=> Adenosine + L-Homocysteine (R00192, EC 3.13.2.1). Catalysed by adenosylhomocysteinase: GWK48_05395.
(4) L-Serine + L-Homocysteine <=> L-Cystathionine. Reaction R01290. No gene is listed for this step.

[Reaction sequence 50 (genes listed for only part of it)]
(1) IMP <=> Xanthosine 5'-phosphate. Reaction R01130. No gene is listed for this step.
(2) Xanthosine 5'-phosphate <=> GMP. ATP + Xanthosine 5'-phosphate + Ammonia <=> AMP + Diphosphate + GMP (R01230, EC 6.3.5.2). Catalysed by GMP synthase (glutamine-hydrolysing): GWK48_00640, GWK48_06180. Alternatively: ATP + Xanthosine 5'-phosphate + L-Glutamine + H2O <=> AMP + Diphosphate + GMP + L-Glutamate (R01231, EC 6.3.5.2). Catalysed by GMP synthase (glutamine-hydrolysing): GWK48_00640, GWK48_06180.
(3) GMP <=> GDP. Reaction R00332. No gene is listed for this step.
(4) GDP <=> GTP. ATP + GDP <=> ADP + GTP (R00330, EC 2.7.4.6). Catalysed by nucleoside-diphosphate kinase: ndk.

[Reaction sequence 51 (genes listed for only part of it)]
(1) L-Arginine <=> Agmatine. Reaction R00566. No gene is listed for this step.
(2) Agmatine <=> Putrescine. Agmatine + H2O <=> Putrescine + Urea (R01157, EC 3.5.3.11). Catalysed by agmatinase: speB (GWK48_04695), speB (GWK48_07840).
(3) New starting compound: S-Adenosyl-L-methionine <=> S-Adenosylmethioninamine. S-Adenosyl-L-methionine + H+ <=> S-Adenosylmethioninamine + CO2 (R00178, EC 4.1.1.50). Catalysed by S-adenosylmethionine decarboxylase: speD (GWK48_01815), speD (GWK48_03180).
(4) S-Adenosylmethioninamine + Putrescine <=> Spermidine. S-Adenosylmethioninamine + Putrescine <=> 5'-Methylthioadenosine + Spermidine (R01920, EC 2.5.1.16). Catalysed by spermidine synthase: speE (GWK48_05430).

[Reaction sequence 52 (genes listed for only part of it)]
(1) D-Fructose 6-phosphate + D-Glyceraldehyde 3-phosphate <=> D-Erythrose 4-phosphate + D-Xylulose 5-phosphate (R01067, EC 2.2.1.1). Catalysed by transketolase: GWK48_02845, GWK48_02850.
(2) D-Erythrose 4-phosphate + D-Fructose 6-phosphate <=> Sedoheptulose 7-phosphate + D-Glyceraldehyde 3-phosphate. Reaction R08575. No gene is listed for this step.
(3) Sedoheptulose 7-phosphate + D-Glyceraldehyde 3-phosphate <=> D-Ribose 5-phosphate + D-Xylulose 5-phosphate (R01641, EC 2.2.1.1). Catalysed by transketolase: GWK48_02845, GWK48_02850.
(4) D-Xylulose 5-phosphate <=> D-Ribulose 5-phosphate. Reaction R01529. No gene is listed for this step.
(5) D-Ribulose 5-phosphate <=> D-Ribose 5-phosphate. Reaction R01056 (rpiA), as in step 3 of reaction sequence 26.

[Reaction sequence 53 (genes listed for only part of it)]
(1) Pyruvate <=> (R)-2-Methylmalate. Reaction R07399. No gene is listed for this step.
(2) (R)-2-Methylmalate <=> 2-Methylmaleate. (R)-2-Methylmalate <=> 2-Methylmaleate + H2O (R03896, EC 4.2.1.35). Catalysed by 3-isopropylmalate/(R)-2-methylmalate dehydratase large subunit: GWK48_09645; 3-isopropylmalate/(R)-2-methylmalate dehydratase small subunit: GWK48_09650.
(3) 2-Methylmaleate <=> D-erythro-3-Methylmalate. 2-Methylmaleate + H2O <=> D-erythro-3-Methylmalate (R03898, EC 4.2.1.35). Catalysed by 3-isopropylmalate/(R)-2-methylmalate dehydratase large subunit: GWK48_09645; 3-isopropylmalate/(R)-2-methylmalate dehydratase small subunit: GWK48_09650.
(4) D-erythro-3-Methylmalate <=> 2-Oxobutanoate. 2-Oxobutanoate + CO2 + NADH + H+ <=> D-erythro-3-Methylmalate + NAD+ (R00994, EC 1.1.1.85). Catalysed by 3-isopropylmalate dehydrogenase: GWK48_05590.

[Reaction sequence 54 (genes listed for only part of it)]
(1) 5-(2-Hydroxyethyl)-4-methylthiazole <=> 4-Methyl-5-(2-phosphooxyethyl)thiazole. Reaction R04448. No gene is listed for this step.
(2) New starting compound: 4-Amino-5-hydroxymethyl-2-methylpyrimidine <=> 4-Amino-2-methyl-5-(phosphooxymethyl)pyrimidine. ATP + 4-Amino-5-hydroxymethyl-2-methylpyrimidine <=> ADP + 4-Amino-2-methyl-5-(phosphooxymethyl)pyrimidine (R03471, EC 2.7.1.49). Catalysed by hydroxymethylpyrimidine kinase / phosphomethylpyrimidine kinase / thiamine-phosphate diphosphorylase: thiD.
(3) 4-Amino-2-methyl-5-(phosphooxymethyl)pyrimidine <=> 4-Amino-5-hydroxymethyl-2-methylpyrimidine diphosphate. Reaction R04509 (thiD), as in step 4 of reaction sequence 18.
(4) 4-Amino-5-hydroxymethyl-2-methylpyrimidine diphosphate + 4-Methyl-5-(2-phosphooxyethyl)thiazole <=> Thiamin monophosphate. 4-Amino-5-hydroxymethyl-2-methylpyrimidine diphosphate + 4-Methyl-5-(2-phosphooxyethyl)thiazole <=> Diphosphate + Thiamin monophosphate (R03223, EC 2.5.1.3). Catalysed by hydroxymethylpyrimidine kinase / phosphomethylpyrimidine kinase / thiamine-phosphate diphosphorylase: thiD; thiamine-phosphate diphosphorylase: GWK48_08190.

[Reaction sequence 55 (genes listed for only part of it)]
(1) D-Galactose <=> alpha-D-Galactose (R10619, EC 5.1.3.3). Catalysed by aldose 1-epimerase: GWK48_00960.
(2) alpha-D-Galactose <=> alpha-D-Galactose 1-phosphate. Reaction R01092. No gene is listed for this step.
(3) alpha-D-Galactose 1-phosphate + UDP-glucose <=> UDP-alpha-D-galactose + D-Glucose 1-phosphate. Reaction R00955. No gene is listed for this step.
(4) UDP-alpha-D-galactose <=> UDP-glucose. UDP-glucose <=> UDP-alpha-D-galactose (R00291, EC 5.1.3.2). Catalysed by UDP-glucose 4-epimerase: GWK48_05840.

[Reaction sequence 56 (genes listed for only part of it)]
(1) Siroheme <=> 12,18-Didecarboxysiroheme. Reaction R12000. No gene is listed for this step.
(2) 12,18-Didecarboxysiroheme <=> Fe-coproporphyrin III (R12001). Catalysed by Fe-coproporphyrin III synthase: GWK48_07925.
(3) Fe-coproporphyrin III <=> Heme. Fe-coproporphyrin III + 2 S-Adenosyl-L-methionine <=> Heme + 2 CO2 + 2 5'-Deoxyadenosine + 2 L-Methionine (R12002, EC 1.3.98.6). Catalysed by AdoMet-dependent heme synthase: GWK48_07920.

[Reaction sequence 57 (genes listed for only part of it)]
(1) Lycopene <=> gamma-Carotene. Reaction R05341. No gene is listed for this step.
(2) gamma-Carotene <=> beta-Carotene. Reaction R03824. No gene is listed for this step.
(3) beta-Carotene => beta-Cryptoxanthin. beta-Carotene + 2 Reduced ferredoxin + H+ + Oxygen <=> beta-Cryptoxanthin + 2 Oxidized ferredoxin + H2O (R07558, EC 1.14.15.24). Catalysed by beta-carotene 3-hydroxylase: GWK48_09955.
(4) beta-Cryptoxanthin => Zeaxanthin. beta-Cryptoxanthin + 2 Reduced ferredoxin + H+ + Oxygen <=> Zeaxanthin + 2 Oxidized ferredoxin + H2O (R07559, EC 1.14.15.24). Catalysed by beta-carotene 3-hydroxylase: GWK48_09955.

[Further reactions]
* Acetoacetyl-[acp] <=> (3R)-3-Hydroxybutanoyl-[acyl-carrier protein]. (3R)-3-Hydroxybutanoyl-[acyl-carrier protein] + NADP+ <=> Acetoacetyl-[acp] + NADPH + H+ (R04533, EC 1.1.1.100). Catalysed by 3-oxoacyl-[acyl-carrier protein] reductase: GWK48_00085, GWK48_02415, GWK48_04035, GWK48_10845.
* 3-Oxohexanoyl-[acp] <=> (3R)-3-Hydroxyhexanoyl-[acyl-carrier protein]. (3R)-3-Hydroxyhexanoyl-[acyl-carrier protein] + NADP+ <=> 3-Oxohexanoyl-[acp] + NADPH + H+ (R04953, EC 1.1.1.100). Catalysed by 3-oxoacyl-[acyl-carrier protein] reductase: GWK48_00085, GWK48_02415, GWK48_04035, GWK48_10845.
* 3-Oxooctanoyl-[acp] <=> (3R)-3-Hydroxyoctanoyl-[acyl-carrier protein]. (3R)-3-Hydroxyoctanoyl-[acyl-carrier protein] + NADP+ <=> 3-Oxooctanoyl-[acp] + NADPH + H+ (R04536, EC 1.1.1.100). Catalysed by 3-oxoacyl-[acyl-carrier protein] reductase: GWK48_00085, GWK48_02415, GWK48_04035, GWK48_10845.
* 3-Oxodecanoyl-[acp] <=> (3R)-3-Hydroxydecanoyl-[acyl-carrier protein]. (3R)-3-Hydroxydecanoyl-[acyl-carrier protein] + NADP+ <=> 3-Oxodecanoyl-[acp] + NADPH (R04534, EC 1.1.1.100). Catalysed by 3-oxoacyl-[acyl-carrier protein] reductase: GWK48_00085, GWK48_02415, GWK48_04035, GWK48_10845.
* 3-Oxododecanoyl-[acp] <=> (3R)-3-Hydroxydodecanoyl-[acyl-carrier protein]. (3R)-3-Hydroxydodecanoyl-[acyl-carrier protein] + NADP+ <=> 3-Oxododecanoyl-[acp] + NADPH + H+ (R04964, EC 1.1.1.100). Catalysed by 3-oxoacyl-[acyl-carrier protein] reductase: GWK48_00085, GWK48_02415, GWK48_04035, GWK48_10845.
* 3-Oxotetradecanoyl-[acp] <=> (3R)-3-Hydroxytetradecanoyl-[acyl-carrier protein]. (3R)-3-Hydroxytetradecanoyl-[acyl-carrier protein] + NADP+ <=> 3-Oxotetradecanoyl-[acp] + NADPH + H+ (R04566, EC 1.1.1.100). Catalysed by 3-oxoacyl-[acyl-carrier protein] reductase: GWK48_00085, GWK48_02415, GWK48_04035, GWK48_10845.
* 3-Oxohexadecanoyl-[acp] <=> (3R)-3-Hydroxypalmitoyl-[acyl-carrier protein]. (3R)-3-Hydroxypalmitoyl-[acyl-carrier protein] + NADP+ <=> 3-Oxohexadecanoyl-[acp] + NADPH + H+ (R04543, EC 1.1.1.100). Catalysed by 3-oxoacyl-[acyl-carrier protein] reductase: GWK48_00085, GWK48_02415, GWK48_04035, GWK48_10845.
* Palmitoyl-CoA <=> trans-Hexadec-2-enoyl-CoA. Palmitoyl-CoA + FAD <=> trans-Hexadec-2-enoyl-CoA + FADH2 (R01279, EC 1.3.8.7). Catalysed by acyl-CoA dehydrogenase: GWK48_06515, GWK48_10825.
* trans-Hexadec-2-enoyl-CoA <=> (S)-3-Hydroxyhexadecanoyl-CoA. (S)-3-Hydroxyhexadecanoyl-CoA <=> trans-Hexadec-2-enoyl-CoA + H2O (R04738, EC 4.2.1.17). Catalysed by enoyl-CoA hydratase: GWK48_07185.
* Tetradecanoyl-CoA <=> trans-Tetradec-2-enoyl-CoA. Tetradecanoyl-CoA + FAD <=> trans-Tetradec-2-enoyl-CoA + FADH2 (R03990, EC 1.3.8.7). Catalysed by acyl-CoA dehydrogenase: GWK48_06515, GWK48_10825.
* trans-Tetradec-2-enoyl-CoA <=> (S)-3-Hydroxytetradecanoyl-CoA. (S)-3-Hydroxytetradecanoyl-CoA <=> trans-Tetradec-2-enoyl-CoA + H2O (R04740, EC 4.2.1.17). Catalysed by enoyl-CoA hydratase: GWK48_07185.
* Lauroyl-CoA <=> 2-trans-Dodecenoyl-CoA. Lauroyl-CoA + FAD <=> 2-trans-Dodecenoyl-CoA + FADH2 (R03857, EC 1.3.8.7). Catalysed by acyl-CoA dehydrogenase: GWK48_06515, GWK48_10825.
* 2-trans-Dodecenoyl-CoA <=> (S)-3-Hydroxydodecanoyl-CoA. (S)-3-Hydroxydodecanoyl-CoA <=> 2-trans-Dodecenoyl-CoA + H2O (R04170, EC 4.2.1.17). Catalysed by enoyl-CoA hydratase: GWK48_07185.
* Decanoyl-CoA <=> trans-Dec-2-enoyl-CoA. Decanoyl-CoA + FAD <=> trans-Dec-2-enoyl-CoA + FADH2 (R04754, EC 1.3.8.7). Catalysed by acyl-CoA dehydrogenase: GWK48_06515, GWK48_10825.
* trans-Dec-2-enoyl-CoA <=> (S)-Hydroxydecanoyl-CoA. (S)-Hydroxydecanoyl-CoA <=> trans-Dec-2-enoyl-CoA + H2O (R04744, EC 4.2.1.17). Catalysed by enoyl-CoA hydratase: GWK48_07185.
* Octanoyl-CoA <=> trans-Oct-2-enoyl-CoA. Octanoyl-CoA + FAD <=> trans-Oct-2-enoyl-CoA + FADH2 (R03777, EC 1.3.8.7). Catalysed by acyl-CoA dehydrogenase: GWK48_06515, GWK48_10825.
* trans-Oct-2-enoyl-CoA <=> (S)-3-Hydroxyoctanoyl-CoA. (S)-3-Hydroxyoctanoyl-CoA <=> trans-Oct-2-enoyl-CoA + H2O (R04746, EC 4.2.1.17). Catalysed by enoyl-CoA hydratase: GWK48_07185.
* Hexanoyl-CoA <=> trans-Hex-2-enoyl-CoA. Hexanoyl-CoA + FAD <=> trans-Hex-2-enoyl-CoA + FADH2 (R04751, EC 1.3.8.1, 1.3.8.7). Catalysed by butyryl-CoA dehydrogenase: GWK48_04110; acyl-CoA dehydrogenase: GWK48_06515, GWK48_10825.
* trans-Hex-2-enoyl-CoA <=> (S)-Hydroxyhexanoyl-CoA. (S)-Hydroxyhexanoyl-CoA <=> trans-Hex-2-enoyl-CoA + H2O (R04749, EC 4.2.1.17). Catalysed by enoyl-CoA hydratase: GWK48_07185.
* 3-Oxohexanoyl-CoA <=> Butanoyl-CoA + Acetyl-CoA. Acetyl-CoA + Butanoyl-CoA <=> CoA + 3-Oxohexanoyl-CoA (R01177, EC 2.3.1.9). Catalysed by acetyl-CoA C-acetyltransferase: GWK48_00375, GWK48_01825, GWK48_06500, GWK48_06505, GWK48_07350, GWK48_07405, GWK48_09085.
* Butanoyl-CoA <=> Crotonoyl-CoA. Butanoyl-CoA + FAD <=> FADH2 + Crotonoyl-CoA (R01175, EC 1.3.8.1, 1.3.8.7). Catalysed by butyryl-CoA dehydrogenase: GWK48_04110; acyl-CoA dehydrogenase: GWK48_06515, GWK48_10825.
* Dolichyl phosphate <=> N-Acetyl-D-glucosaminyldiphosphodolichol. UDP-N-acetyl-alpha-D-glucosamine + Dolichyl phosphate <=> UMP + N-Acetyl-D-glucosaminyldiphosphodolichol (R05969, EC 2.7.8.15). Catalysed by UDP-N-acetylglucosamine--dolichyl-phosphate N-acetylglucosaminephosphotransferase: GWK48_04350.
* (2S)-Ethylmalonyl-CoA <=> (2R)-Ethylmalonyl-CoA (R09979, EC 5.1.99.1). Catalysed by methylmalonyl-CoA/ethylmalonyl-CoA epimerase: mce.
* D-Erythrose 4-phosphate + Glycerone phosphate <=> Sedoheptulose 1,7-bisphosphate. Sedoheptulose 1,7-bisphosphate <=> Glycerone phosphate + D-Erythrose 4-phosphate (R01829, EC 4.1.2.13). Catalysed by fructose-bisphosphate aldolase, class I: GWK48_06330.
* 6-(Hydroxymethyl)-7,8-dihydropterin <=> 6-Hydroxymethyl-7,8-dihydropterin diphosphate. ATP + 6-(Hydroxymethyl)-7,8-dihydropterin <=> AMP + 6-Hydroxymethyl-7,8-dihydropterin diphosphate (R03503, EC 2.7.6.3). Catalysed by 2-amino-4-hydroxy-6-hydroxymethyldihydropteridine diphosphokinase: GWK48_09260.
* 5'-Methylthioadenosine <=> S-Methyl-5-thio-D-ribose 1-phosphate. 5'-Methylthioadenosine + Orthophosphate <=> Adenine + S-Methyl-5-thio-D-ribose 1-phosphate (R01402, EC 2.4.2.28). Catalysed by 5'-methylthioadenosine phosphorylase: GWK48_01495, GWK48_08905.
* L-2-Aminoadipate <=> 2-Oxoadipate. L-2-Aminoadipate + 2-Oxoglutarate <=> 2-Oxoadipate + L-Glutamate (R01939, EC 2.6.1.39). Catalysed by 2-aminoadipate transaminase: GWK48_04270, GWK48_10120.
* alpha-D-Glucose 6-phosphate <=> beta-D-Glucose 6-phosphate (R02739, EC 5.3.1.9). Catalysed by glucose/mannose-6-phosphate isomerase: GWK48_02715.
* L-Glutamate <=> L-Glutamyl-tRNA(Glu). tRNA(Glu) + L-Glutamate + ATP <=> L-Glutamyl-tRNA(Glu) + Diphosphate + AMP (R05578, EC 6.1.1.17). Catalysed by glutamyl-tRNA synthetase: GWK48_04325.
* 2-Phosphoglycolate <=> Glycolate. 2-Phosphoglycolate + H2O <=> Glycolate + Orthophosphate (R01334, EC 3.1.3.18). Catalysed by phosphoglycolate phosphatase: GWK48_04320, GWK48_08430.
* Glycolate + Oxygen <=> Glyoxylate + Hydrogen peroxide (R00475, EC 1.1.3.15). Catalysed by glycolate dehydrogenase FAD-linked subunit: GWK48_06945, GWK48_08135; glycolate dehydrogenase iron-sulfur subunit: GWK48_08140.
* Glyoxylate + L-Glutamate <=> 2-Oxoglutarate + Glycine. Glycine + 2-Oxoglutarate <=> Glyoxylate + L-Glutamate (R00372, EC 2.6.1.-). Catalysed by 2-aminoadipate transaminase: GWK48_04270, GWK48_10120.
* Glyoxylate <=> Glycine. L-Alanine + Glyoxylate <=> Pyruvate + Glycine (R00369, EC 2.6.1.-). Catalysed by 2-aminoadipate transaminase: GWK48_04270, GWK48_10120.
* 3-Ketoglutaryl-[acp] methyl ester <=> 3-Hydroxyglutaryl-[acp] methyl ester. 3-Ketoglutaryl-[acp] methyl ester + NADPH + H+ <=> 3-Hydroxyglutaryl-[acp] methyl ester + NADP+ (R10116, EC 1.1.1.100). Catalysed by 3-oxoacyl-[acyl-carrier protein] reductase: GWK48_00085, GWK48_02415, GWK48_04035, GWK48_10845.
* 3-Ketopimeloyl-[acp] methyl ester <=> 3-Hydroxypimeloyl-[acp] methyl ester. 3-Ketopimeloyl-[acp] methyl ester + NADPH + H+ <=> 3-Hydroxypimeloyl-[acp] methyl ester + NADP+ (R10120, EC 1.1.1.100). Catalysed by 3-oxoacyl-[acyl-carrier protein] reductase: GWK48_00085, GWK48_02415, GWK48_04035, GWK48_10845.
* Demethylmenaquinol <=> Menaquinol. Demethylmenaquinol + S-Adenosyl-L-methionine <=> Menaquinol + S-Adenosyl-L-homocysteine (R09736, EC 2.1.1.163). Catalysed by demethylmenaquinone methyltransferase / 2-methoxy-6-polyprenyl-1,4-benzoquinol methylase: GWK48_10185.
* 4-Hydroxybenzoate + all-trans-Polyprenyl diphosphate <=> 4-Hydroxy-3-polyprenylbenzoate. all-trans-Polyprenyl diphosphate + 4-Hydroxybenzoate <=> 4-Hydroxy-3-polyprenylbenzoate + Diphosphate (R05000, EC 2.5.1.39). Catalysed by 4-hydroxybenzoate polyprenyltransferase: GWK48_04155.
* 4-Hydroxy-3-polyprenylbenzoate <=> 2-Polyprenylphenol. 2-Polyprenylphenol + CO2 <=> 4-Hydroxy-3-polyprenylbenzoate (R04985, EC 4.1.1.98). Catalysed by 4-hydroxy-3-polyprenylbenzoate decarboxylase: GWK48_02095; flavin prenyltransferase: GWK48_04730.
* 2-Methoxy-6-all-trans-polyprenyl-1,4-benzoquinol <=> 5-Methoxy-2-methyl-3-(all-trans-polyprenyl)benzene-1,4-diol. S-Adenosyl-L-methionine + 2-Methoxy-6-all-trans-polyprenyl-1,4-benzoquinol <=> S-Adenosyl-L-homocysteine + 5-Methoxy-2-methyl-3-(all-trans-polyprenyl)benzene-1,4-diol (R09737, EC 2.1.1.201). Catalysed by demethylmenaquinone methyltransferase / 2-methoxy-6-polyprenyl-1,4-benzoquinol methylase: GWK48_10185.
* L-Aspartate 4-semialdehyde <=> (2S,4S)-4-Hydroxy-2,3,4,5-tetrahydrodipicolinate. L-Aspartate 4-semialdehyde + Pyruvate <=> (2S,4S)-4-Hydroxy-2,3,4,5-tetrahydrodipicolinate + H2O (R10147, EC 4.3.3.7). Catalysed by 4-hydroxy-tetrahydrodipicolinate synthase: GWK48_03575.
* Xylitol <=> D-Xylulose. Xylitol + NAD+ <=> D-Xylulose + NADH + H+ (R01896, EC 1.1.1.14). Catalysed by L-iditol 2-dehydrogenase: GWK48_06160.
* N-Succinyl-LL-2,6-diaminoheptanedioate <=> LL-2,6-Diaminoheptanedioate. N-Succinyl-LL-2,6-diaminoheptanedioate + H2O <=> Succinate + LL-2,6-Diaminoheptanedioate (R02734, EC 3.5.1.18). Catalysed by succinyl-diaminopimelate desuccinylase: GWK48_07295.
* trans-Cinnamate <=> cis-3-(3-Carboxyethenyl)-3,5-cyclohexadiene-1,2-diol. trans-Cinnamate + Oxygen + NADH + H+ <=> cis-3-(3-Carboxyethenyl)-3,5-cyclohexadiene-1,2-diol + NAD+ (R06783, EC 1.14.12.19). Catalysed by 3-phenylpropionate/trans-cinnamate dioxygenase ferredoxin reductase component: GWK48_09685.
* Phenylacetic acid <=> Phenylacetyl-CoA. ATP + Phenylacetic acid + CoA <=> AMP + Diphosphate + Phenylacetyl-CoA (R02539, EC 6.2.1.30). Catalysed by phenylacetate-CoA ligase: GWK48_07360.
* 2-(1,2-Epoxy-1,2-dihydrophenyl)acetyl-CoA <=> 2-Oxepin-2(3H)-ylideneacetyl-CoA (R09837, EC 5.3.3.18). Catalysed by 2-(1,2-epoxy-1,2-dihydrophenyl)acetyl-CoA isomerase: GWK48_07190.
* 3-Oxo-5,6-dehydrosuberyl-CoA <=> 5-Carboxy-2-pentenoyl-CoA. 3-Oxo-5,6-dehydrosuberyl-CoA + CoA <=> 5-Carboxy-2-pentenoyl-CoA + Acetyl-CoA (R09839, EC 2.3.1.223). Catalysed by 2-(1,2-epoxy-1,2-dihydrophenyl)acetyl-CoA isomerase: GWK48_07190.
* 5-Carboxy-2-pentenoyl-CoA <=> (3S)-3-Hydroxyadipyl-CoA. 5-Carboxy-2-pentenoyl-CoA + H2O <=> (3S)-3-Hydroxyadipyl-CoA (R06942, EC 4.2.1.17). Catalysed by enoyl-CoA hydratase: GWK48_07185.
* L-Formylkynurenine <=> L-Kynurenine. L-Formylkynurenine + H2O <=> Formate + L-Kynurenine (R01959, EC 3.5.1.9). Catalysed by arylformamidase: GWK48_00475.
* Nicotinate D-ribonucleotide <=> Deamino-NAD+. ATP + Nicotinate D-ribonucleotide <=> Diphosphate + Deamino-NAD+ (R03005, EC 2.7.7.1). Catalysed by nicotinamide-nucleotide adenylyltransferase: GWK48_05175.
* Deamino-NAD+ <=> NAD+. ATP + Deamino-NAD+ + Ammonia <=> AMP + Diphosphate + NAD+ (R00189, EC 6.3.1.5). Catalysed by NAD+ synthase: GWK48_08395.
* 3-Methylbutanoyl-CoA <=> 3-Methylcrotonyl-CoA. 3-Methylbutanoyl-CoA + FAD <=> 3-Methylcrotonyl-CoA + FADH2 (R04095, EC 1.3.8.7). Catalysed by acyl-CoA dehydrogenase: GWK48_06515, GWK48_10825.
* 3-Methylglutaconyl-CoA <=> (S)-3-Hydroxy-3-methylglutaryl-CoA. (S)-3-Hydroxy-3-methylglutaryl-CoA <=> 3-Methylglutaconyl-CoA + H2O (R02085, EC 4.2.1.18). Catalysed by methylglutaconyl-CoA hydratase: GWK48_08215.
* Oxaloacetate <=> L-Aspartate. L-Aspartate + 2-Oxoglutarate <=> Oxaloacetate + L-Glutamate (R00355, EC 2.6.1.1). Catalysed by aspartate aminotransferase: GWK48_02030.
* Coenzyme M 7-mercaptoheptanoylthreonine-phosphate heterodisulfide <=> Coenzyme B + Coenzyme M. Coenzyme B + Coenzyme M + 2 Oxidized ferredoxin <=> Coenzyme M 7-mercaptoheptanoylthreonine-phosphate heterodisulfide + 2 Reduced ferredoxin + 2 H+ (R11931, EC 1.8.7.3). Catalysed by heterodisulfide reductase subunit A2: GWK48_01320; heterodisulfide reductase subunit B2: GWK48_01305, GWK48_01325; heterodisulfide reductase subunit C2: GWK48_01310, GWK48_01330.
* Coenzyme M 7-mercaptoheptanoylthreonine-phosphate heterodisulfide <=> Coenzyme B + Coenzyme M. Coenzyme B + Coenzyme M + 2 Coenzyme F420 + 2 Reduced ferredoxin + 2 H+ <=> Coenzyme M 7-mercaptoheptanoylthreonine-phosphate heterodisulfide + 2 Reduced coenzyme F420 + 2 Oxidized ferredoxin (R11928, EC 1.8.98.4). Catalysed by heterodisulfide reductase subunit A2: GWK48_01320; heterodisulfide reductase subunit B2: GWK48_01305, GWK48_01325; heterodisulfide reductase subunit C2: GWK48_01310, GWK48_01330.
* Coenzyme M 7-mercaptoheptanoylthreonine-phosphate heterodisulfide <=> Coenzyme B + Coenzyme M. Coenzyme B + Coenzyme M + 2 Reduced ferredoxin + 2 H+ <=> Coenzyme M 7-mercaptoheptanoylthreonine-phosphate heterodisulfide + 2 Oxidized ferredoxin + 2 Hydrogen (R11943, EC 1.8.98.5). Catalysed by heterodisulfide reductase subunit A2: GWK48_01320; heterodisulfide reductase subunit B2: GWK48_01305, GWK48_01325; heterodisulfide reductase subunit C2: GWK48_01310, GWK48_01330.
* Coenzyme M 7-mercaptoheptanoylthreonine-phosphate heterodisulfide <=> Coenzyme B + Coenzyme M. Coenzyme B + Coenzyme M + 2 Reduced ferredoxin + 2 CO2 + 2 H+ <=> Coenzyme M 7-mercaptoheptanoylthreonine-phosphate heterodisulfide + 2 Oxidized ferredoxin + 2 Formate (R11944, EC 1.8.98.6). Catalysed by heterodisulfide reductase subunit A2: GWK48_01320; heterodisulfide reductase subunit B2: GWK48_01305, GWK48_01325; heterodisulfide reductase subunit C2: GWK48_01310, GWK48_01330.
* Indoleglycerol phosphate <=> Indole. Indoleglycerol phosphate <=> Indole + D-Glyceraldehyde 3-phosphate (R02340, EC 4.2.1.20). Catalysed by tryptophan synthase alpha chain: GWK48_02060; tryptophan synthase beta chain: GWK48_02065.
* Acetate <=> Acetyl-CoA. ATP + Acetate + CoA <=> AMP + Diphosphate + Acetyl-CoA (R00235, EC 6.2.1.1). Catalysed by acetyl-CoA synthetase: GWK48_00405, acs (GWK48_00580), GWK48_06485, GWK48_09910.
* 2-Amino-3-carboxymuconate semialdehyde <=> 2-Aminomuconate semialdehyde. 2-Amino-3-carboxymuconate semialdehyde <=> 2-Aminomuconate semialdehyde + CO2 (R04323, EC 4.1.1.45). Catalysed by aminocarboxymuconate-semialdehyde decarboxylase: GWK48_00230.
* L-Threonine <=> 2-Oxobutanoate. L-Threonine <=> 2-Oxobutanoate + Ammonia (R00996, EC 4.3.1.19). Catalysed by threonine dehydratase: GWK48_05140.
* 7,8-Dihydroneopterin 3'-triphosphate <=> 6-Pyruvoyltetrahydropterin. 7,8-Dihydroneopterin 3'-triphosphate <=> 6-Pyruvoyltetrahydropterin + Triphosphate (R04286, EC 4.2.3.12). Catalysed by 6-pyruvoyltetrahydropterin/6-carboxytetrahydropterin synthase: GWK48_09235.
* Ammonia <=> L-Glutamine. ATP + L-Glutamate + Ammonia <=> ADP + Orthophosphate + L-Glutamine (R00253, EC 6.3.1.2). Catalysed by glutamine synthetase: glnA (GWK48_01775), GWK48_09380.
* (2R)-3-Sulfolactate <=> 3-Sulfopyruvate. (2R)-3-Sulfolactate + NAD+ <=> 3-Sulfopyruvate + NADH + H+ (R07136, EC 1.1.1.37). Catalysed by malate dehydrogenase: GWK48_06850.
* Propanoyl-CoA <=> Propenoyl-CoA. Electron-transferring flavoprotein + Propanoyl-CoA <=> Reduced electron-transferring flavoprotein + Propenoyl-CoA (R04432, EC 1.3.8.1). Catalysed by butyryl-CoA dehydrogenase: GWK48_04110.
* L-Serine <=> Pyruvate. L-Serine <=> Pyruvate + Ammonia (R00220, EC 4.3.1.19). Catalysed by threonine dehydratase: GWK48_05140.
* 1D-myo-Inositol 3-phosphate <=> myo-Inositol. 1D-myo-Inositol 3-phosphate + H2O <=> myo-Inositol + Orthophosphate (R01187, EC 3.1.3.25). Catalysed by myo-inositol-1(or 4)-monophosphatase: GWK48_09210.
* (S)-1-Pyrroline-5-carboxylate <=> L-Proline. L-Proline + NADP+ <=> (S)-1-Pyrroline-5-carboxylate + NADPH + H+ (R01251, EC 1.5.1.2). Catalysed by pyrroline-5-carboxylate reductase: GWK48_00190.
* (S)-1-Pyrroline-5-carboxylate <=> L-Proline. L-Proline + NAD+ <=> (S)-1-Pyrroline-5-carboxylate + NADH + H+ (R01248, EC 1.5.1.2). Catalysed by pyrroline-5-carboxylate reductase: GWK48_00190.
* alpha-Carotene <=> Zeinoxanthin. alpha-Carotene + 2 Reduced ferredoxin + H+ + Oxygen <=> Zeinoxanthin + 2 Oxidized ferredoxin + H2O (R07530, EC 1.14.15.24). Catalysed by beta-carotene 3-hydroxylase: GWK48_09955.
* Canthaxanthin <=> Phoenicoxanthin. Canthaxanthin + 2 Reduced ferredoxin + H+ + Oxygen <=> Phoenicoxanthin + 2 Oxidized ferredoxin + H2O (R07568, EC 1.14.15.24). Catalysed by beta-carotene 3-hydroxylase: GWK48_09955.
* Phoenicoxanthin <=> Astaxanthin. Phoenicoxanthin + 2 Reduced ferredoxin + H+ + Oxygen <=> Astaxanthin + 2 Oxidized ferredoxin + H2O (R07572, EC 1.14.15.24). Catalysed by beta-carotene 3-hydroxylase: GWK48_09955.
* 3-Phospho-D-glycerate <=> 3-Phosphonooxypyruvate. 3-Phospho-D-glycerate + NAD+ <=> 3-Phosphonooxypyruvate + NADH + H+ (R01513, EC 1.1.1.95). Catalysed by D-3-phosphoglycerate dehydrogenase / 2-oxoglutarate reductase: GWK48_01990.
* 4-Aminobutanoate <=> Succinate semialdehyde. 4-Aminobutanoate + 2-Oxoglutarate <=> Succinate semialdehyde + L-Glutamate (R01648, EC 2.6.1.19). Catalysed by 4-aminobutyrate aminotransferase: GWK48_06520.
* alpha-D-Glucose 6-phosphate <=> D-Glucose 1-phosphate. D-Glucose 1-phosphate <=> alpha-D-Glucose 6-phosphate (R00959, EC 5.4.2.2). Catalysed by phosphomannomutase / phosphoglucomutase: glmM.
* L-Arogenate <=> L-Phenylalanine. L-Arogenate <=> L-Phenylalanine + H2O + CO2 (R00691, EC 4.2.1.51). Catalysed by prephenate dehydratase: GWK48_05125.
* L-Glutamate 5-semialdehyde <=> L-Glutamate. L-Glutamate 5-semialdehyde + NADP+ + H2O <=> L-Glutamate + NADPH + H+ (R13148, EC 1.2.1.88). Catalysed by 1-pyrroline-5-carboxylate dehydrogenase: GWK48_07090.
* UDP-glucose <=> UDP-6-sulfoquinovose. UDP-glucose + Sulfite <=> UDP-6-sulfoquinovose + H2O (R05775, EC 3.13.1.1). Catalysed by UDP-sulfoquinovose synthase: GWK48_06365.
* D-Glucose 1-phosphate <=> D-Glucose 6-phosphate (R08639, EC 5.4.2.2). Catalysed by phosphomannomutase / phosphoglucomutase: glmM.
* Hexadecanoic acid <=> Palmitoyl-CoA. ATP + Hexadecanoic acid + CoA <=> AMP + Palmitoyl-CoA + Diphosphate (R01280, EC 6.2.1.3). Catalysed by long-chain-fatty-acid---CoA ligase: GWK48_01760.
* Ubiquinone + NADH + H+ => Ubiquinol + NAD+. Ubiquinone + NADH + H+ + 4 H+ <=> Ubiquinol + NAD+ + 4 H+ (R11945, EC 7.1.1.2). Catalysed by NADH-quinone oxidoreductase subunit A: ndhC (GWK48_02975); NADH-quinone oxidoreductase subunit B: GWK48_03985; NADH-quinone oxidoreductase subunit C: GWK48_02980; NADH-quinone oxidoreductase subunit D: GWK48_02985; NADH-quinone oxidoreductase subunit H: nuoH (GWK48_02990); NADH-quinone oxidoreductase subunit I: nuoI (GWK48_02995); NADH-quinone oxidoreductase subunit J: GWK48_03000; NADH-quinone oxidoreductase subunit K: nuoK (GWK48_03005); NADH-quinone oxidoreductase subunit N: nuoN (GWK48_03015); NADH-ubiquinone oxidoreductase chain 4L: GWK48_09995; NADH-quinone oxidoreductase subunit L/M: GWK48_03010.
* D-Ribose 5-phosphate <=> 5-Phospho-alpha-D-ribose 1-diphosphate. ATP + D-Ribose 5-phosphate <=> AMP + 5-Phospho-alpha-D-ribose 1-diphosphate (R01049, EC 2.7.6.1). Catalysed by ribose-phosphate pyrophosphokinase: GWK48_02600.
* (Glc)3 (GlcNAc)2 (Man)9 (PP-Dol)1 + Protein asparagine <=> Dolichyl diphosphate + (Glc)3 (GlcNAc)2 (Man)9 (Asn)1. Protein asparagine + G00008 <=> Dolichyl diphosphate + G00009 (R05976, EC 2.4.99.18). Catalysed by dolichyl-diphosphooligosaccharide---protein glycosyltransferase: GWK48_02670.
* D-Ribose 5-phosphate + D-Glyceraldehyde 3-phosphate + L-Glutamine <=> Pyridoxal phosphate. D-Ribose 5-phosphate + D-Glyceraldehyde 3-phosphate + L-Glutamine <=> Pyridoxal phosphate + L-Glutamate + 3 H2O + Orthophosphate (R10089, EC 4.3.3.6). Catalysed by pyridoxal 5'-phosphate synthase pdxS subunit: pdxS (GWK48_03115); pyridoxal 5'-phosphate synthase pdxT subunit: pdxT (GWK48_03120).
* 2-Oxoadipate <=> Glutaryl-CoA. 2-Oxoadipate + CoA + NAD+ <=> Glutaryl-CoA + CO2 + NADH + H+ (R01933, EC 1.2.1.-). Catalysed by dihydrolipoyl dehydrogenase: GWK48_01355, GWK48_03675, GWK48_03870, GWK48_09815.

This pathway is Metabolic pathways - Metallosphaera tengchongensis.
KEGG pathway mten01100
